SRR9219822.asm1 (Gibbons-Lab/2021_microbiome_course_data): Cell Envelope Biosynthesis
Organism: an organism or community that the file does not name
53 reactions and 40 genes.
The model file names no subsystems; reactions are grouped by the subsystem or pathway that their identifiers have in BiGG, VMH, KEGG or MetaCyc, so a group may be only a fragment of its pathway.

1. 3-hydroxyacyl-[acyl-carrier-protein] dehydratase (n-C8:0), EC 2.3.1.-, 2.3.1.85, 2.3.1.86, 4.2.1.58, 4.2.1.59, 4.2.1.61
   (R)-3-Hydroxyoctanoyl-[acyl-carrier protein] → H2O + Trans-Oct-2-enoyl-[acyl-carrier protein]  (cytosol)
   Genes: k141_228_114 or k141_34_46

2. Enoyl-[acyl-carrier-protein] reductase (NADH) (n-C8:0), EC 2.3.1.-
   H+ + Nicotinamide adenine dinucleotide - reduced + Trans-Oct-2-enoyl-[acyl-carrier protein] → Nicotinamide adenine dinucleotide + Octanoyl-ACP (n-C8:0ACP)  (cytosol)
   Genes: k141_207_25

3. Fatty-acyl-ACP hydrolase, EC 3.1.2.21
   H2O + Octanoyl-ACP (n-C8:0ACP) → Acyl carrier protein + H+ + Octanoate (n-C8:0)  (cytosol)
   Genes: k141_293_11

4. Acyl-[acyl-carrier-protein] synthetase  (n-C14:1), EC 6.2.1.20
   Acyl carrier protein + ATP + Tetradecenoate (n-C14:1) → AMP + Diphosphate + Cis-tetradec-7-enoyl-[acyl-carrier protein] (n-C14:1)  (cytosol)
   Genes: k141_305_37 or (k141_227_8 and k141_305_37)

5. Fatty-acyl-ACP hydrolase, EC 3.1.2.14
   H2O + Cis-tetradec-7-enoyl-[acyl-carrier protein] (n-C14:1) → Acyl carrier protein + H+ + Tetradecenoate (n-C14:1)  (cytosol)
   Genes: k141_18_23 or k141_293_11

6. Acyl-[acyl-carrier-protein] synthetase  (n-C16:1)
   Acyl carrier protein + ATP + Hexadecenoate (n-C16:1) → AMP + Cis-hexadec-9-enoyl-[acyl-carrier protein] (n-C16:1) + Diphosphate  (cytosol)
   Genes: k141_305_37 or (k141_227_8 and k141_305_37)

7. Fatty-acyl-ACP hydrolase, EC 3.1.2.14
   H2O + Cis-hexadec-9-enoyl-[acyl-carrier protein] (n-C16:1) → Acyl carrier protein + H+ + Hexadecenoate (n-C16:1)  (cytosol)
   Genes: k141_18_23 or k141_293_11

8. Acyl-[acyl-carrier-protein] synthetase  (n-C12:0), EC 6.2.1.
   Acyl carrier protein + ATP + Dodecanoate (n-C12:0) → AMP + Dodecanoyl-ACP (n-C12:0ACP) + Diphosphate  (cytosol)
   Genes: k141_305_37 or (k141_227_8 and k141_305_37)

9. Fatty-acyl-ACP hydrolase, EC 3.1.2.21
   Dodecanoyl-ACP (n-C12:0ACP) + H2O → Acyl carrier protein + Dodecanoate (n-C12:0) + H+  (cytosol)
   Genes: k141_18_23 or k141_293_11

10. Acyl-[acyl-carrier-protein] synthetase  (n-C8:0), EC 6.2.1.
   Acyl carrier protein + ATP + Octanoate (n-C8:0) → AMP + Octanoyl-ACP (n-C8:0ACP) + Diphosphate  (cytosol)
   Genes: k141_305_37 or (k141_227_8 and k141_305_37)

11. Enoyl-[acyl-carrier-protein] reductase (NADPH) (n-C8:0), EC 2.3.1.86
   H+ + Nicotinamide adenine dinucleotide phosphate - reduced + Trans-Oct-2-enoyl-[acyl-carrier protein] → Nicotinamide adenine dinucleotide phosphate + Octanoyl-ACP (n-C8:0ACP)  (cytosol)
   Genes: k141_207_25

12. D-alanine-D-alanine ligase (reversible), EC 6.3.2.4
   2 D-Alanine + ATP ⇌ ADP + D-Alanyl-D-alanine + H+ + Phosphate  (cytosol)
   Genes: k141_274_33 or k141_306_20

13. UDP-N-acetylmuramoyl-L-alanyl-D-glutamyl-meso-2,6-diaminopimeloyl-D-alanyl-D-alanine synthetase, EC 6.3.2.10
   D-Alanyl-D-alanine + ATP + UDP-N-acetylmuramoyl-L-alanyl-D-gamma-glutamyl-meso-2,6-diaminopimelate → ADP + H+ + Phosphate + UDP-N-acetylmuramoyl-L-alanyl-D-glutamyl-meso-2,6-diaminopimeloyl-D-alanyl-D-alanine  (cytosol)
   Genes: k141_306_26

14. Phospho-N-acetylmuramoyl-pentapeptide-transferase (meso-2,6-diaminopimelate), EC 2.7.8.13
   Undecaprenyl phosphate + UDP-N-acetylmuramoyl-L-alanyl-D-glutamyl-meso-2,6-diaminopimeloyl-D-alanyl-D-alanine → Undecaprenyl-diphospho-N-acetylmuramoyl-L-alanyl-D-glutamyl-meso-2,6-diaminopimeloyl-D-alanyl-D-alanine + UMP  (cytosol)
   Genes: k141_306_25

15. UDP-N-acetylglucosamine-N-acetylmuramyl-(pentapeptide)pyrophosphoryl-undecaprenol N-acetylglucosamine transferase, EC 2.4.1.227
   UDP-N-acetyl-D-glucosamine + Undecaprenyl-diphospho-N-acetylmuramoyl-L-alanyl-D-glutamyl-meso-2,6-diaminopimeloyl-D-alanyl-D-alanine → H+ + Undecaprenyl-diphospho-N-acetylmuramoyl-(N-acetylglucosamine)-L-ala-D-glu-meso-2,6-diaminopimeloyl-D-ala-D-ala + UDP  (cytosol)
   Genes: k141_306_22

16. Ethanolamine ammonia-lyase, EC 4.3.1.7
   Ethanolamine → Acetaldehyde + Ammonium  (cytosol)
   Genes: k141_315_38 or (k141_315_37 and k141_315_38)

17. Fatty-acid-CoA ligase (decanoate transport via vectoral Co-A coupling)
   ATP [cytosol] + Coenzyme A [cytosol] + Decanoate (n-C10:0) [periplasm] + H+ [periplasm] → AMP [cytosol] + Decanoyl-CoA (n-C10:0CoA) [cytosol] + H+ [cytosol] + Diphosphate [cytosol]
   Genes: k141_139_76 or k141_163_112 or k141_163_6

18. Fatty-acid-CoA thioesterase (decanoate), EC 3.1.2.2
   Decanoyl-CoA (n-C10:0CoA) + H2O → Coenzyme A + Decanoate (n-C10:0) + H+  (cytosol)
   Genes: k141_253_9

19. Fatty-acid-CoA ligase (dodecanoate transport via vectoral Co-A coupling)
   ATP [cytosol] + Coenzyme A [cytosol] + Dodecanoate (n-C12:0) [periplasm] + H+ [periplasm] → AMP [cytosol] + Dodecanoyl-CoA (n-C12:0CoA) [cytosol] + H+ [cytosol] + Diphosphate [cytosol]
   Genes: k141_139_76 or k141_163_112 or k141_163_6

20. Fatty-acid-CoA thioesterase (dodecanoate), EC 3.1.2.2
   Dodecanoyl-CoA (n-C12:0CoA) + H2O → Coenzyme A + Dodecanoate (n-C12:0) + H+  (cytosol)
   Genes: k141_253_9

21. Fatty-acid-CoA ligase (tetradecanoate transport via vectoral Co-A coupling)
   ATP [cytosol] + Coenzyme A [cytosol] + H+ [periplasm] + Tetradecanoate (n-C14:0) [periplasm] → AMP [cytosol] + H+ [cytosol] + Diphosphate [cytosol] + Tetradecanoyl-CoA (n-C14:0CoA) [cytosol]
   Genes: k141_139_76 or k141_163_112 or k141_163_6

22. Fatty-acid-CoA thioesterase (tetradecanoate), EC 3.1.2.2
   H2O + Tetradecanoyl-CoA (n-C14:0CoA) → Coenzyme A + H+ + Tetradecanoate (n-C14:0)  (cytosol)
   Genes: k141_253_9

23. Fatty-acid-CoA ligase (tetradecenoate transport via vectoral Co-A coupling)
   ATP [cytosol] + Coenzyme A [cytosol] + H+ [periplasm] + Tetradecenoate (n-C14:1) [periplasm] → AMP [cytosol] + H+ [cytosol] + Diphosphate [cytosol] + Tetradecenoyl-CoA (n-C14:1CoA) [cytosol]
   Genes: k141_139_76 or k141_163_112 or k141_163_6

24. Fatty-acid-CoA thioesterase (tetradecenoate)
   H2O + Tetradecenoyl-CoA (n-C14:1CoA) → Coenzyme A + H+ + Tetradecenoate (n-C14:1)  (cytosol)
   Genes: k141_253_9

25. Fatty-acid-CoA ligase (hexadecanoate transport via vectoral Co-A coupling)
   ATP [cytosol] + Coenzyme A [cytosol] + H+ [periplasm] + Hexadecanoate (n-C16:0) [periplasm] → AMP [cytosol] + H+ [cytosol] + Palmitoyl-CoA (n-C16:0CoA) [cytosol] + Diphosphate [cytosol]
   Genes: k141_139_76 or k141_163_112 or k141_163_6

26. Fatty-acid-CoA thioesterase (hexadecanoate), EC 3.1.2.2, 3.1.2.22
   H2O + Palmitoyl-CoA (n-C16:0CoA) → Coenzyme A + H+ + Hexadecanoate (n-C16:0)  (cytosol)
   Genes: k141_253_9

27. Fatty-acid-CoA ligase (hexadecenoate transport via vectoral Co-A coupling)
   ATP [cytosol] + Coenzyme A [cytosol] + H+ [periplasm] + Hexadecenoate (n-C16:1) [periplasm] → AMP [cytosol] + H+ [cytosol] + Hexadecenoyl-CoA (n-C16:1CoA) [cytosol] + Diphosphate [cytosol]
   Genes: k141_139_76 or k141_163_112 or k141_163_6

28. Fatty-acid-CoA thioesterase (hexadecenoate)
   H2O + Hexadecenoyl-CoA (n-C16:1CoA) → Coenzyme A + H+ + Hexadecenoate (n-C16:1)  (cytosol)
   Genes: k141_253_9

29. Fatty-acid-CoA ligase (octadecanoate transport via vectoral Co-A coupling)
   ATP [cytosol] + Coenzyme A [cytosol] + H+ [periplasm] + Octadecanoate (n-C18:0) [periplasm] → AMP [cytosol] + H+ [cytosol] + Diphosphate [cytosol] + Stearoyl-CoA (n-C18:0CoA) [cytosol]
   Genes: k141_139_76 or k141_163_112 or k141_163_6

30. Fatty-acid-CoA thioesterase (octadecanoate), EC 3.1.2.2
   H2O + Stearoyl-CoA (n-C18:0CoA) → Coenzyme A + H+ + Octadecanoate (n-C18:0)  (cytosol)
   Genes: k141_253_9

31. Fatty-acid-CoA ligase (octadecenoate transport via vectoral Co-A coupling)
   ATP [cytosol] + Coenzyme A [cytosol] + H+ [periplasm] + Octadecenoate (n-C18:1) [periplasm] → AMP [cytosol] + H+ [cytosol] + Octadecenoyl-CoA (n-C18:1CoA) [cytosol] + Diphosphate [cytosol]
   Genes: k141_139_76 or k141_163_112 or k141_163_6

32. Fatty-acid-CoA thioesterase (octadecenoate)
   H2O + Octadecenoyl-CoA (n-C18:1CoA) → Coenzyme A + H+ + Octadecenoate (n-C18:1)  (cytosol)
   Genes: k141_253_9

33. Fatty-acid-CoA ligase (hexanoate transport via vectoral Co-A coupling)
   ATP [cytosol] + Coenzyme A [cytosol] + H+ [periplasm] + Hexanoate (n-C6:0) [periplasm] → AMP [cytosol] + H+ [cytosol] + Hexanoyl-CoA (n-C6:0CoA) [cytosol] + Diphosphate [cytosol]
   Genes: k141_139_76 or k141_163_112 or k141_163_6

34. Fatty-acid-CoA thioesterase (hexanoate)
   H2O + Hexanoyl-CoA (n-C6:0CoA) → Coenzyme A + H+ + Hexanoate (n-C6:0)  (cytosol)
   Genes: k141_253_9

35. Fatty-acid-CoA ligase (octanoate transport via vectoral Co-A coupling)
   ATP [cytosol] + Coenzyme A [cytosol] + H+ [periplasm] + Octanoate (n-C8:0) [periplasm] → AMP [cytosol] + H+ [cytosol] + Octanoyl-CoA (n-C8:0CoA) [cytosol] + Diphosphate [cytosol]
   Genes: k141_139_76 or k141_163_112 or k141_163_6

36. Fatty-acid-CoA thioesterase (octanoate)
   H2O + Octanoyl-CoA (n-C8:0CoA) → Coenzyme A + H+ + Octanoate (n-C8:0)  (cytosol)
   Genes: k141_253_9

37. Glucosamine-1-phosphate N-acetyltransferase, EC 2.3.1.157, 2.3.1.4
   Acetyl-CoA + D-Glucosamine 1-phosphate → N-Acetyl-D-glucosamine 1-phosphate + Coenzyme A + H+  (cytosol)
   Genes: k141_24_17

38. UDP-N-acetylglucosamine diphosphorylase, EC 2.7.7.23
   N-Acetyl-D-glucosamine 1-phosphate + H+ + UTP → Diphosphate + UDP-N-acetyl-D-glucosamine  (cytosol)
   Genes: k141_24_17

39. UDP-N-acetylglucosamine 1-carboxyvinyltransferase, EC 2.5.1.7
   Phosphoenolpyruvate + UDP-N-acetyl-D-glucosamine → Phosphate + UDP-N-acetyl-3-O-(1-carboxyvinyl)-D-glucosamine  (cytosol)
   Genes: k141_149_20

40. UDP-N-acetylenolpyruvoylglucosamine reductase, EC 1.3.1.98
   H+ + Nicotinamide adenine dinucleotide phosphate - reduced + UDP-N-acetyl-3-O-(1-carboxyvinyl)-D-glucosamine → Nicotinamide adenine dinucleotide phosphate + UDP-N-acetylmuramate  (cytosol)
   Genes: k141_20_1 or k141_63_46

41. UDP-N-acetylmuramoyl-L-alanine synthetase, EC 6.3.2.8
   L-Alanine + ATP + UDP-N-acetylmuramate → ADP + H+ + Phosphate + UDP-N-acetylmuramoyl-L-alanine  (cytosol)
   Genes: k141_252_19 or k141_306_21

42. UDP-N-acetylmuramoyl-L-alanyl-D-glutamate synthetase, EC 6.3.2.9
   ATP + D-Glutamate + UDP-N-acetylmuramoyl-L-alanine → ADP + H+ + Phosphate + UDP-N-acetylmuramoyl-L-alanyl-D-glutamate  (cytosol)
   Genes: k141_306_24

43. UDP-N-acetylmuramoyl-L-alanyl-D-glutamyl-meso-2,6-diaminopimelate synthetase, EC 6.3.2.13
   Meso-2,6-Diaminoheptanedioate + ATP + UDP-N-acetylmuramoyl-L-alanyl-D-glutamate → ADP + H+ + Phosphate + UDP-N-acetylmuramoyl-L-alanyl-D-gamma-glutamyl-meso-2,6-diaminopimelate  (cytosol)
   Genes: k141_306_27

44. UTP-glucose-1-phosphate uridylyltransferase (irreversible), EC 2.7.7.64, 2.7.7.9
   D-Glucose 1-phosphate + H+ + UTP → Diphosphate + UDPglucose  (cytosol)
   Genes: k141_212_54 or k141_60_3 or (k141_212_51 and k141_60_3)

45. Glutamine-fructose-6-phosphate transaminase, EC 2.6.1.16
   D-Fructose 6-phosphate + L-Glutamine → D-Glucosamine 6-phosphate + L-Glutamate  (cytosol)
   Genes: k141_24_18

46. Phosphoglucosamine mutase, EC 5.4.2.10
   D-Glucosamine 1-phosphate ⇌ D-Glucosamine 6-phosphate  (cytosol)
   Genes: k141_149_7

47. Glutamate racemase, EC 5.1.1.3
   D-Glutamate ⇌ L-Glutamate  (cytosol)
   Genes: k141_0_74

48. Myo-inositol 1-phosphatase, EC 3.1.3.25
   H2O + 1D-myo-Inositol 1-phosphate → Myo-Inositol + Phosphate  (cytosol)
   Genes: k141_23_18 or k141_307_12

49. Undecaprenyl-diphosphatase
   H2O + Undecaprenyl diphosphate → H+ + Phosphate + Undecaprenyl phosphate  (cytosol)
   Genes: k141_207_14 or k141_308_36 or k141_77_22

50. Undecaprenyl-diphosphatase (periplasm)
   H2O + Undecaprenyl diphosphate → H+ + Phosphate + Undecaprenyl phosphate  (extracellular space)
   Genes: k141_77_22

51. GDP-mannose mannosyl hydrolase
   GDP-D-mannose + H2O → GDP + H+ + D-Mannose  (cytosol)
   Genes: k141_212_42

52. GDP-mannose phyrophosphatase, EC 3.6.1.-, 3.6.1.21
   GDP-D-mannose + H2O → GMP + 2 H+ + D-Mannose 1-phosphate  (cytosol)
   Genes: k141_165_8

53. Mannose-1-phosphate guanylyltransferase (GDP), EC 2.7.7.22
   GDP + H+ + D-Mannose 1-phosphate → GDP-D-mannose + Phosphate  (cytosol)
   Genes: k141_212_44 or k141_212_54

Genes: k141_228_114, k141_34_46, k141_305_37, k141_227_8, k141_274_33, k141_306_20, k141_207_25, k141_315_38, k141_315_37, k141_18_23, k141_293_11, k141_253_9, k141_139_76, k141_163_112, k141_163_6, k141_24_17, k141_212_54, k141_60_3, k141_212_51, k141_212_42, k141_165_8, k141_24_18, k141_0_74, k141_212_44, k141_23_18, k141_307_12, k141_306_25, k141_149_7, k141_306_27, k141_149_20, k141_306_22, k141_306_24, k141_252_19, k141_306_21, k141_20_1, k141_63_46, k141_207_14, k141_308_36, k141_77_22, k141_306_26